KBase model GCF_001484605.1: Glyoxylate and dicarboxylate metabolism
Organism: Pseudarthrobacter sulfonivorans
13 reactions and 32 genes.
The model file names no subsystems; reactions are grouped by the subsystem or pathway that their identifiers have in BiGG, VMH, KEGG or MetaCyc, so a group may be only a fragment of its pathway.

1. (R)-Glycerate:NAD+ oxidoreductase (rxn01280_c0), EC 1.1.1.60
   NAD + Glycerate <=> NADH + H+ + Tartronate semialdehyde  (cytosol)
   Genes: AU252_RS13575 and AU252_RS09650 and AU252_RS19530
   KEGG R01745

2. hydroxypyruvate aldose-ketose-isomerase (rxn01015_c0), EC 5.3.1.22
   Hydroxypyruvate <=> Tartronate semialdehyde  (cytosol)
   Genes: AU252_RS05930 and AU252_RS13580
   KEGG R01394

3. (R)-Glycerate:NADP+ oxidoreductase (rxn01281_c0), EC 1.1.1.60
   NADP + Glycerate <=> NADPH + H+ + Tartronate semialdehyde  (cytosol)
   Genes: AU252_RS13575 and AU252_RS09650 and AU252_RS19530
   KEGG R01747

4. isocitrate glyoxylate-lyase (succinate-forming) (rxn00336_c0), EC 4.1.3.1
   Isocitrate <=> Succinate + Glyoxalate  (cytosol)
   Genes: AU252_RS00960 and AU252_RS07200
   KEGG R00479

5. aldehyde dehydrogenase (glyoxylate, NAD) (rxn05734_c0)
   H2O + NAD + Glyoxalate <=> NADH + 2 H+ + Oxalate  (cytosol)
   Genes: AU252_RS01045 and AU252_RS20610 and AU252_RS22680 and AU252_RS12795 and AU252_RS01160 and AU252_RS16200 and AU252_RS12555 and AU252_RS12650 and AU252_RS01465 and AU252_RS01140 and AU252_RS01555

6. glyoxylate carboxy-lyase (dimerizing; tartronate-semialdehyde-forming) (rxn00010_c0), EC 4.1.1.47
   2 Glyoxalate + H+ => CO2 + Tartronate semialdehyde  (cytosol)
   Genes: AU252_RS13570
   KEGG R00013

7. 4-hydroxy-2-oxoglutarate glyoxylate-lyase (pyruvate-forming) (rxn00328_c0), EC 4.1.3.16, 4.1.3.42
   4-Hydroxy-2-oxoglutarate <=> Pyruvate + Glyoxalate  (cytosol)
   Genes: AU252_RS16240 and AU252_RS14180
   KEGG R00470

8. hydrogen-peroxide:hydrogen-peroxide oxidoreductase (rxn00006_c0), EC 1.11.1.21, 1.11.1.6
   2 H2O2 => 2 H2O + O2  (cytosol)
   Genes: AU252_RS16260
   KEGG R00009

9. 10-Formyltetrahydrofolate amidohydrolase (rxn00691_c0), EC 3.5.1.10
   H2O + 10-Formyltetrahydrofolate => Formate + H+ + Tetrahydrofolate  (cytosol)
   Genes: AU252_RS04530 and AU252_RS09430 and AU252_RS15265
   KEGG R00944

10. Formate:NAD+ oxidoreductase (rxn00371_c0), EC 1.17.1.9, 1.2.1.2
   NAD + Formate => NADH + CO2  (cytosol)
   Genes: (AU252_RS09460 and AU252_RS05700 and AU252_RS12895) or (AU252_RS09480 and AU252_RS06155)
   KEGG R00519

11. 2-Phosphoglycolate phosphohydrolase (rxn00980_c0), EC 3.1.3.18
   H2O + 2-Phosphoglycolate => Phosphate + Glycolate  (cytosol)
   Genes: AU252_RS22045
   KEGG R01334

12. Glycolate:oxygen 2-oxidoreductase (rxn00333_c0), EC 1.1.3.15
   O2 + Glycolate => H2O2 + Glyoxalate  (cytosol)
   Genes: AU252_RS06485
   KEGG R00475

13. glycolaldehyde:NAD+ oxidoreductase (rxn00979_c0), EC 1.2.1.21
   H2O + NAD + Glycolaldehyde => NADH + 2 H+ + Glycolate  (cytosol)
   KEGG R01333

Genes: AU252_RS13575, AU252_RS09650, AU252_RS19530, AU252_RS00960, AU252_RS07200, AU252_RS05930, AU252_RS13580, AU252_RS01045, AU252_RS20610, AU252_RS22680, AU252_RS12795, AU252_RS01160, AU252_RS16200, AU252_RS12555, AU252_RS12650, AU252_RS01465, AU252_RS01140, AU252_RS01555, AU252_RS16260, AU252_RS13570, AU252_RS06485, AU252_RS16240, AU252_RS14180, AU252_RS04530, AU252_RS09430, AU252_RS15265, AU252_RS09460, AU252_RS05700, AU252_RS12895, AU252_RS09480, AU252_RS06155, AU252_RS22045